AGORA2 Enterococcus faecalis B1376: Fructose and mannose metabolism
Organism: Enterococcus faecalis B1376
11 reactions and 9 genes.

1. D-Fructose 1-Phosphate D-Glyceraldehyde-3-Phosphate-Lyase (FBA2), EC 4.1.2.13
   D-Fructose 1-phosphate ⇌ Dihydroxyacetone phosphate + D-Glyceraldehyde  (cytosol)
   Genes: QAK_RS04695

2. Rhamnulose-1-phosphate aldolase (RMPA), EC 4.1.2.19
   L-Rhamnulose 1-phosphate ⇌ Dihydroxyacetone phosphate + (S)-lactaldehyde  (cytosol)
   Genes: QAK_RS13380

3. Hexokinase (D-Mannose:ATP) (HEX4), EC 2.7.1.1, 2.7.1.7
   ATP + D-Mannose → ADP + H+ + D-Mannose 6-phosphate  (cytosol)

4. Mannose-6-Phosphate Isomerase (MAN6PI), EC 5.3.1.8
   D-Mannose 6-phosphate ⇌ D-Fructose 6-phosphate  (cytosol)
   Genes: QAK_RS11075

5. mannitol-1-phosphate 5-dehydrogenase (M1PD), EC 1.1.1.17
   D-Mannitol 1-phosphate + NAD+ ⇌ D-Fructose 6-phosphate + H+ + NADH  (cytosol)
   Genes: QAK_RS13275

6. sorbitol-6-phosphate dehydrogenase (SBTPD), EC 1.1.1.140
   NAD+ + D-Sorbitol 6-phosphate ⇌ D-Fructose 6-phosphate + H+ + NADH  (cytosol)
   Genes: QAK_RS19820

7. Phosphomannomutase (PMANM), EC 5.4.2.8
   D-Mannose 1-phosphate ⇌ D-Mannose 6-phosphate  (cytosol)
   Genes: QAK_RS10465

8. L-rhamnose isomerase (RMI), EC 5.3.1.14
   L-Rhamnose ⇌ L-Rhamnulose  (cytosol)
   Genes: QAK_RS13375

9. rhamnulokinase (RMK), EC 2.7.1.5
   ATP + L-Rhamnulose → ADP + H+ + L-Rhamnulose 1-phosphate  (cytosol)
   Genes: QAK_RS13370

10. xylose isomerase (XYLI2), EC 5.3.1.5
   D-glucose ⇌ D-Fructose  (cytosol)
   Genes: QAK_RS14035

11. Hexokinase (D-Fructose:ATP) (HEX7), EC 2.7.1.1, 2.7.1.4
   ATP + D-Fructose → ADP + D-Fructose 6-phosphate + H+  (cytosol)

Genes: QAK_RS04695, QAK_RS13275, QAK_RS11075, QAK_RS10465, QAK_RS13375, QAK_RS13370, QAK_RS13380, QAK_RS19820, QAK_RS14035